A KEGG organism pathway
Organism: Blattabacterium sp. (Cryptocercus kyebangensis) (Prokaryotes > Bacteria > Bacteroidota > Blattabacterium)
Genes are placed on KEGG's reference pathway by orthology. The organism may not use every step.

Reaction sequence 1:
1) L-Aspartate => 4-Phospho-L-aspartate. ATP + L-Aspartate <=> ADP + 4-Phospho-L-aspartate (R00480, EC 2.7.2.4). Catalysed by bifunctional aspartokinase / homoserine dehydrogenase 1: DM815_02490.
2) 4-Phospho-L-aspartate => L-Aspartate 4-semialdehyde. L-Aspartate 4-semialdehyde + Orthophosphate + NADP+ <=> 4-Phospho-L-aspartate + NADPH + H+ (R02291, EC 1.2.1.11). Catalysed by aspartate-semialdehyde dehydrogenase: DM815_01470.
3) L-Aspartate 4-semialdehyde => (2S,4S)-4-Hydroxy-2,3,4,5-tetrahydrodipicolinate. L-Aspartate 4-semialdehyde + Pyruvate <=> (2S,4S)-4-Hydroxy-2,3,4,5-tetrahydrodipicolinate + H2O (R10147, EC 4.3.3.7). Catalysed by 4-hydroxy-tetrahydrodipicolinate synthase: DM815_01030.
4) (2S,4S)-4-Hydroxy-2,3,4,5-tetrahydrodipicolinate => 2,3,4,5-Tetrahydrodipicolinate. 2,3,4,5-Tetrahydrodipicolinate + NAD+ + H2O <=> (2S,4S)-4-Hydroxy-2,3,4,5-tetrahydrodipicolinate + NADH + H+ (R04198, EC 1.17.1.8). Catalysed by 4-hydroxy-tetrahydrodipicolinate reductase: dapB (DM815_02745). Alternatively: 2,3,4,5-Tetrahydrodipicolinate + NADP+ + H2O <=> (2S,4S)-4-Hydroxy-2,3,4,5-tetrahydrodipicolinate + NADPH + H+ (R04199, EC 1.17.1.8). Catalysed by 4-hydroxy-tetrahydrodipicolinate reductase: dapB.
5) 2,3,4,5-Tetrahydrodipicolinate => LL-2,6-Diaminoheptanedioate. LL-2,6-Diaminoheptanedioate + 2-Oxoglutarate <=> 2,3,4,5-Tetrahydrodipicolinate + L-Glutamate + H2O (R07613, EC 2.6.1.83). Catalysed by LL-diaminopimelate aminotransferase: DM815_01685.
6) LL-2,6-Diaminoheptanedioate <=> meso-2,6-Diaminoheptanedioate (R02735, EC 5.1.1.7). Catalysed by diaminopimelate epimerase: DM815_01960.
7) meso-2,6-Diaminoheptanedioate => L-Lysine. meso-2,6-Diaminoheptanedioate <=> L-Lysine + CO2 (R00451, EC 4.1.1.20). Catalysed by diaminopimelate decarboxylase: lysA (DM815_01630).

Reaction sequence 2:
1) 5-Phospho-alpha-D-ribose 1-diphosphate => 1-(5-Phospho-D-ribosyl)-ATP. 1-(5-Phospho-D-ribosyl)-ATP + Diphosphate <=> ATP + 5-Phospho-alpha-D-ribose 1-diphosphate (R01071, EC 2.4.2.17). Catalysed by ATP phosphoribosyltransferase: DM815_02145.
2) 1-(5-Phospho-D-ribosyl)-ATP => Phosphoribosyl-AMP. 1-(5-Phospho-D-ribosyl)-ATP + H2O <=> Phosphoribosyl-AMP + Diphosphate (R04035, EC 3.6.1.31). Catalysed by phosphoribosyl-AMP cyclohydrolase / phosphoribosyl-ATP pyrophosphohydrolase: DM815_02180.
3) Phosphoribosyl-AMP => 5-(5-Phospho-D-ribosylaminoformimino)-1-(5-phosphoribosyl)-imidazole-4-carboxamide. Phosphoribosyl-AMP + H2O <=> 5-(5-Phospho-D-ribosylaminoformimino)-1-(5-phosphoribosyl)-imidazole-4-carboxamide (R04037, EC 3.5.4.19). Catalysed by phosphoribosyl-AMP cyclohydrolase / phosphoribosyl-ATP pyrophosphohydrolase: DM815_02180.
4) 5-(5-Phospho-D-ribosylaminoformimino)-1-(5-phosphoribosyl)-imidazole-4-carboxamide <=> N-(5'-Phospho-D-1'-ribulosylformimino)-5-amino-1-(5''-phospho-D-ribosyl)-4-imidazolecarboxamide (R04640, EC 5.3.1.16). Catalysed by phosphoribosylformimino-5-aminoimidazole carboxamide ribotide isomerase: hisA (DM815_02170).
5) N-(5'-Phospho-D-1'-ribulosylformimino)-5-amino-1-(5''-phospho-D-ribosyl)-4-imidazolecarboxamide => D-erythro-1-(Imidazol-4-yl)glycerol 3-phosphate. N-(5'-Phospho-D-1'-ribulosylformimino)-5-amino-1-(5''-phospho-D-ribosyl)-4-imidazolecarboxamide + L-Glutamine <=> D-erythro-1-(Imidazol-4-yl)glycerol 3-phosphate + 1-(5'-Phosphoribosyl)-5-amino-4-imidazolecarboxamide + L-Glutamate (R04558, EC 4.3.2.10). Catalysed by imidazole glycerol-phosphate synthase subunit HisF: DM815_02175; imidazole glycerol-phosphate synthase subunit HisH: hisH (DM815_02165).
6) D-erythro-1-(Imidazol-4-yl)glycerol 3-phosphate => 3-(Imidazol-4-yl)-2-oxopropyl phosphate. D-erythro-1-(Imidazol-4-yl)glycerol 3-phosphate <=> 3-(Imidazol-4-yl)-2-oxopropyl phosphate + H2O (R03457, EC 4.2.1.19). Catalysed by imidazoleglycerol-phosphate dehydratase / histidinol-phosphatase: DM815_02160.
7) 3-(Imidazol-4-yl)-2-oxopropyl phosphate => L-Histidinol phosphate. L-Histidinol phosphate + 2-Oxoglutarate <=> 3-(Imidazol-4-yl)-2-oxopropyl phosphate + L-Glutamate (R03243, EC 2.6.1.9). Catalysed by histidinol-phosphate aminotransferase: hisC (DM815_02155).
8) L-Histidinol phosphate => L-Histidinol. L-Histidinol phosphate + H2O <=> L-Histidinol + Orthophosphate (R03013, EC 3.1.3.15). Catalysed by imidazoleglycerol-phosphate dehydratase / histidinol-phosphatase: DM815_02160.
9) L-Histidinol => L-Histidinal. L-Histidinol + NAD+ <=> L-Histidinal + NADH + H+ (R03012, EC 1.1.1.23). Catalysed by histidinol dehydrogenase: hisD (DM815_02150).
10) L-Histidinal => L-Histidine. L-Histidinal + H2O + NAD+ <=> L-Histidine + NADH + H+ (R01163, EC 1.1.1.23). Catalysed by histidinol dehydrogenase: hisD.

Reaction sequence 3:
1) Chorismate => Anthranilate. Chorismate + Ammonia <=> Anthranilate + Pyruvate + H2O (R00985, EC 4.1.3.27). Catalysed by anthranilate synthase component I: DM815_02080; anthranilate synthase component II: DM815_02085. Alternatively: Chorismate + L-Glutamine <=> Anthranilate + Pyruvate + L-Glutamate (R00986, EC 4.1.3.27). Catalysed by anthranilate synthase component I: DM815_02080; anthranilate synthase component II: DM815_02085.
2) Anthranilate => N-(5-Phospho-D-ribosyl)anthranilate. N-(5-Phospho-D-ribosyl)anthranilate + Diphosphate <=> Anthranilate + 5-Phospho-alpha-D-ribose 1-diphosphate (R01073, EC 2.4.2.18). Catalysed by anthranilate phosphoribosyltransferase: trpD (DM815_02090).
3) N-(5-Phospho-D-ribosyl)anthranilate <=> 1-(2-Carboxyphenylamino)-1-deoxy-D-ribulose 5-phosphate (R03509, EC 5.3.1.24). Catalysed by phosphoribosylanthranilate isomerase: DM815_02100.
4) 1-(2-Carboxyphenylamino)-1-deoxy-D-ribulose 5-phosphate => Indoleglycerol phosphate. 1-(2-Carboxyphenylamino)-1-deoxy-D-ribulose 5-phosphate <=> Indoleglycerol phosphate + CO2 + H2O (R03508, EC 4.1.1.48). Catalysed by indole-3-glycerol phosphate synthase: DM815_02095.
5) Indoleglycerol phosphate => L-Tryptophan. L-Serine + Indoleglycerol phosphate <=> L-Tryptophan + D-Glyceraldehyde 3-phosphate + H2O (R02722, EC 4.2.1.20). Catalysed by tryptophan synthase alpha chain: DM815_02110; tryptophan synthase beta chain: trpB (DM815_02105).

Reaction sequence 4:
1) D-Fructose 6-phosphate + D-Glyceraldehyde 3-phosphate <=> D-Erythrose 4-phosphate + D-Xylulose 5-phosphate (R01067, EC 2.2.1.1). Catalysed by transketolase: DM815_01990, DM815_01995.
2) D-Erythrose 4-phosphate + D-Fructose 6-phosphate <=> Sedoheptulose 7-phosphate + D-Glyceraldehyde 3-phosphate. Sedoheptulose 7-phosphate + D-Glyceraldehyde 3-phosphate <=> D-Erythrose 4-phosphate + D-Fructose 6-phosphate (R08575, EC 2.2.1.2). Catalysed by transaldolase: fsa (DM815_01050).
3) Sedoheptulose 7-phosphate + D-Glyceraldehyde 3-phosphate <=> D-Ribose 5-phosphate + D-Xylulose 5-phosphate (R01641, EC 2.2.1.1). Catalysed by transketolase: DM815_01990, DM815_01995.
4) D-Xylulose 5-phosphate <=> D-Ribulose 5-phosphate. D-Ribulose 5-phosphate <=> D-Xylulose 5-phosphate (R01529, EC 5.1.3.1). Catalysed by ribulose-phosphate 3-epimerase: rpe (DM815_01710).
5) D-Ribulose 5-phosphate <=> D-Ribose 5-phosphate. D-Ribose 5-phosphate <=> D-Ribulose 5-phosphate (R01056, EC 5.3.1.6). Catalysed by ribose 5-phosphate isomerase B: DM815_01455.

Reaction sequence 5:
1) Oxaloacetate + Acetyl-CoA => Citrate. Citrate + CoA <=> Acetyl-CoA + H2O + Oxaloacetate (R00351, EC 2.3.3.1). Catalysed by citrate synthase: gltA (DM815_02690).
2) Citrate => Isocitrate. Citrate <=> cis-Aconitate + H2O (R01325, EC 4.2.1.3). Catalysed by aconitate hydratase A / 2-methylisocitrate dehydratase: DM815_00090. Then: Isocitrate <=> cis-Aconitate + H2O (R01900, EC 4.2.1.3). Catalysed by aconitate hydratase A / 2-methylisocitrate dehydratase: DM815_00090. Alternatively: Citrate <=> Isocitrate (R01324, EC 4.2.1.3). Catalysed by aconitate hydratase A / 2-methylisocitrate dehydratase: DM815_00090.
3) Isocitrate => 2-Oxoglutarate. Isocitrate + NADP+ <=> Oxalosuccinate + NADPH + H+ (R01899, EC 1.1.1.42). Catalysed by isocitrate dehydrogenase: DM815_01345. Then: Oxalosuccinate <=> 2-Oxoglutarate + CO2 (R00268, EC 1.1.1.42). Catalysed by isocitrate dehydrogenase: DM815_01345. Alternatively: Isocitrate + NADP+ <=> 2-Oxoglutarate + CO2 + NADPH + H+ (R00267, EC 1.1.1.42). Catalysed by isocitrate dehydrogenase: DM815_01345.

Reaction sequence 6:
1) L-Serine => O-Acetyl-L-serine. L-Serine + Acetyl-CoA <=> O-Acetyl-L-serine + CoA (R00586, EC 2.3.1.30). Catalysed by serine O-acetyltransferase: DM815_01365.
2) O-Acetyl-L-serine + Hydrogen sulfide => L-Cysteine. O-Acetyl-L-serine + Hydrogen sulfide <=> L-Cysteine + Acetate (R00897, EC 2.5.1.47). Catalysed by cysteine synthase: cysK (DM815_01370).

Reaction sequence 7 (genes listed for only part of it):
1) L-Aspartate => 4-Phospho-L-aspartate. Reaction R00480 (DM815_02490), as in step 1 of reaction sequence 1.
2) 4-Phospho-L-aspartate => L-Aspartate 4-semialdehyde. Reaction R02291 (DM815_01470), as in step 2 of reaction sequence 1.
3) L-Aspartate 4-semialdehyde => (2S,4S)-4-Hydroxy-2,3,4,5-tetrahydrodipicolinate. Reaction R10147 (DM815_01030), as in step 3 of reaction sequence 1.
4) (2S,4S)-4-Hydroxy-2,3,4,5-tetrahydrodipicolinate => 2,3,4,5-Tetrahydrodipicolinate. Reaction R04198 (dapB), as in step 4 of reaction sequence 1. Alternatively: Reaction R04199 (dapB), as in step 4 of reaction sequence 1.
5) 2,3,4,5-Tetrahydrodipicolinate => N-Succinyl-2-L-amino-6-oxoheptanedioate. Succinyl-CoA + 2,3,4,5-Tetrahydrodipicolinate + H2O <=> CoA + N-Succinyl-2-L-amino-6-oxoheptanedioate (R04365, EC 2.3.1.117). Catalysed by 2,3,4,5-tetrahydropyridine-2,6-dicarboxylate N-succinyltransferase: DM815_02315.
6) N-Succinyl-2-L-amino-6-oxoheptanedioate => N-Succinyl-LL-2,6-diaminoheptanedioate. N-Succinyl-LL-2,6-diaminoheptanedioate + 2-Oxoglutarate <=> N-Succinyl-2-L-amino-6-oxoheptanedioate + L-Glutamate (R04475, EC 2.6.1.17). Catalysed by acetylornithine/N-succinyldiaminopimelate aminotransferase: DM815_01550, DM815_03095.
7) N-Succinyl-LL-2,6-diaminoheptanedioate => LL-2,6-Diaminoheptanedioate. Reaction R02734. No gene is listed for this step.
8) LL-2,6-Diaminoheptanedioate => meso-2,6-Diaminoheptanedioate. Reaction R02735 (DM815_01960), as in step 6 of reaction sequence 1.
9) meso-2,6-Diaminoheptanedioate => L-Lysine. Reaction R00451 (lysA), as in step 7 of reaction sequence 1.

Reaction sequence 8 (genes listed for only part of it):
1) L-Glutamate => N-Acetyl-L-glutamate. Reaction R00259. No gene is listed for this step.
2) N-Acetyl-L-glutamate => N-Acetyl-L-glutamate 5-phosphate. ATP + N-Acetyl-L-glutamate <=> ADP + N-Acetyl-L-glutamate 5-phosphate (R02649, EC 2.7.2.8). Catalysed by acetylglutamate kinase: argB (DM815_01570).
3) N-Acetyl-L-glutamate 5-phosphate => N-Acetyl-L-glutamate 5-semialdehyde. N-Acetyl-L-glutamate 5-semialdehyde + Orthophosphate + NADP+ <=> N-Acetyl-L-glutamate 5-phosphate + NADPH + H+ (R03443, EC 1.2.1.38). Catalysed by N-acetyl-gamma-glutamyl-phosphate reductase: DM815_01545.
4) N-Acetyl-L-glutamate 5-semialdehyde => N-Acetylornithine. N-Acetylornithine + 2-Oxoglutarate <=> N-Acetyl-L-glutamate 5-semialdehyde + L-Glutamate (R02283, EC 2.6.1.11). Catalysed by acetylornithine/N-succinyldiaminopimelate aminotransferase: DM815_01550, DM815_03095.
5) N-Acetylornithine + Carbamoyl phosphate => N-Acetyl-L-citrulline. Reaction R07245. No gene is listed for this step.
6) N-Acetyl-L-citrulline => L-Citrulline. N-Acetyl-L-citrulline + H2O <=> Acetate + L-Citrulline (R09107, EC 3.5.1.16). Catalysed by acetylornithine deacetylase: DM815_01575.
7) L-Citrulline + L-Aspartate => N-(L-Arginino)succinate. ATP + L-Citrulline + L-Aspartate <=> AMP + Diphosphate + N-(L-Arginino)succinate (R01954, EC 6.3.4.5). Catalysed by argininosuccinate synthase: DM815_01540.
8) N-(L-Arginino)succinate => L-Arginine + Fumarate. N-(L-Arginino)succinate <=> Fumarate + L-Arginine (R01086, EC 4.3.2.1). Catalysed by argininosuccinate lyase: argH (DM815_01795).

Reaction sequence 9 (genes listed for only part of it):
1) Phosphoenolpyruvate + D-Erythrose 4-phosphate => 2-Dehydro-3-deoxy-D-arabino-heptonate 7-phosphate. Reaction R01826. No gene is listed for this step.
2) 2-Dehydro-3-deoxy-D-arabino-heptonate 7-phosphate => 3-Dehydroquinate. 2-Dehydro-3-deoxy-D-arabino-heptonate 7-phosphate <=> 3-Dehydroquinate + Orthophosphate (R03083, EC 4.2.3.4). Catalysed by 3-dehydroquinate synthase: aroB (DM815_02450).
3) 3-Dehydroquinate => 3-Dehydroshikimate. 3-Dehydroquinate <=> 3-Dehydroshikimate + H2O (R03084, EC 4.2.1.10). Catalysed by 3-dehydroquinate dehydratase II: DM815_00390.
4) 3-Dehydroshikimate => Shikimate. Reaction R02413. No gene is listed for this step.
5) Shikimate => Shikimate 3-phosphate. ATP + Shikimate <=> ADP + Shikimate 3-phosphate (R02412, EC 2.7.1.71). Catalysed by shikimate kinase: DM815_02130.
6) Shikimate 3-phosphate => 5-O-(1-Carboxyvinyl)-3-phosphoshikimate. Phosphoenolpyruvate + Shikimate 3-phosphate <=> Orthophosphate + 5-O-(1-Carboxyvinyl)-3-phosphoshikimate (R03460, EC 2.5.1.19). Catalysed by 3-phosphoshikimate 1-carboxyvinyltransferase: DM815_02005.
7) 5-O-(1-Carboxyvinyl)-3-phosphoshikimate => Chorismate. 5-O-(1-Carboxyvinyl)-3-phosphoshikimate <=> Chorismate + Orthophosphate (R01714, EC 4.2.3.5). Catalysed by chorismate synthase: DM815_00905.

Reaction sequence 10 (genes listed for only part of it):
1) Glycerone phosphate <=> D-Glyceraldehyde 3-phosphate. D-Glyceraldehyde 3-phosphate <=> Glycerone phosphate (R01015, EC 5.3.1.1). Catalysed by triosephosphate isomerase (TIM): DM815_00495.
2) D-Glyceraldehyde 3-phosphate <=> 3-Phospho-D-glyceroyl phosphate. D-Glyceraldehyde 3-phosphate + Orthophosphate + NAD+ <=> 3-Phospho-D-glyceroyl phosphate + NADH + H+ (R01061, EC 1.2.1.12). Catalysed by glyceraldehyde 3-phosphate dehydrogenase (phosphorylating): gap (DM815_00215).
3) 3-Phospho-D-glyceroyl phosphate <=> 3-Phospho-D-glycerate. ATP + 3-Phospho-D-glycerate <=> ADP + 3-Phospho-D-glyceroyl phosphate (R01512, EC 2.7.2.3). Catalysed by phosphoglycerate kinase: pgk (DM815_01450).
4) 3-Phospho-D-glycerate <=> 2-Phospho-D-glycerate. 2-Phospho-D-glycerate <=> 3-Phospho-D-glycerate (R01518, EC 5.4.2.12). Catalysed by 2,3-bisphosphoglycerate-independent phosphoglycerate mutase: DM815_01140.
5) 2-Phospho-D-glycerate <=> Phosphoenolpyruvate. 2-Phospho-D-glycerate <=> Phosphoenolpyruvate + H2O (R00658, EC 4.2.1.11). Catalysed by enolase 1/2/3: DM815_01305.
6) Phosphoenolpyruvate => Pyruvate. Reaction R00200. No gene is listed for this step.

Reaction sequence 11 (genes listed for only part of it):
1) L-Aspartate => 4-Phospho-L-aspartate. Reaction R00480 (DM815_02490), as in step 1 of reaction sequence 1.
2) 4-Phospho-L-aspartate => L-Aspartate 4-semialdehyde. Reaction R02291 (DM815_01470), as in step 2 of reaction sequence 1.
3) L-Aspartate 4-semialdehyde => L-Homoserine. L-Homoserine + NAD+ <=> L-Aspartate 4-semialdehyde + NADH + H+ (R01773, EC 1.1.1.3). Catalysed by bifunctional aspartokinase / homoserine dehydrogenase 1: DM815_02490. Alternatively: L-Homoserine + NADP+ <=> L-Aspartate 4-semialdehyde + NADPH + H+ (R01775, EC 1.1.1.3). Catalysed by bifunctional aspartokinase / homoserine dehydrogenase 1: DM815_02490.
4) L-Homoserine => O-Succinyl-L-homoserine. Reaction R01777. No gene is listed for this step.
5) O-Succinyl-L-homoserine => L-Cystathionine. Reaction R03260. No gene is listed for this step.
6) From the product of step 3: L-Homoserine => O-Phospho-L-homoserine. Reaction R01771. No gene is listed for this step.
7) O-Phospho-L-homoserine => L-Cystathionine. Reaction R13363. No gene is listed for this step.
8) L-Cystathionine => L-Homocysteine. Reaction R01286. No gene is listed for this step.
9) L-Homocysteine => L-Methionine. 5-Methyltetrahydropteroyltri-L-glutamate + L-Homocysteine <=> Tetrahydropteroyltri-L-glutamate + L-Methionine (R04405, EC 2.1.1.14). Catalysed by 5-methyltetrahydropteroyltriglutamate--homocysteine methyltransferase: DM815_00545.

Reaction sequence 12:
1) Chorismate <=> Prephenate (R01715, EC 5.4.99.5). Catalysed by chorismate mutase: DM815_01695.
2) Prephenate => Phenylpyruvate. Prephenate <=> Phenylpyruvate + H2O + CO2 (R01373, EC 4.2.1.51). Catalysed by prephenate dehydratase: DM815_01680.
3) Phenylpyruvate => L-Phenylalanine. L-Phenylalanine + 2-Oxoglutarate <=> Phenylpyruvate + L-Glutamate (R00694, EC 2.6.1.1, 2.6.1.9). Catalysed by aspartate aminotransferase: DM815_01750; histidinol-phosphate aminotransferase: hisC.

Reaction sequence 13:
1) Chorismate => Prephenate. Reaction R01715 (DM815_01695), as in step 1 of reaction sequence 12.
2) Prephenate => 3-(4-Hydroxyphenyl)pyruvate. Prephenate + NAD+ <=> 3-(4-Hydroxyphenyl)pyruvate + CO2 + NADH + H+ (R01728, EC 1.3.1.12). Catalysed by prephenate dehydrogenase: DM815_01690.
3) 3-(4-Hydroxyphenyl)pyruvate => L-Tyrosine. L-Tyrosine + 2-Oxoglutarate <=> 3-(4-Hydroxyphenyl)pyruvate + L-Glutamate (R00734, EC 2.6.1.1, 2.6.1.9). Catalysed by aspartate aminotransferase: DM815_01750; histidinol-phosphate aminotransferase: hisC.

Reaction sequence 14 (genes listed for only part of it):
1) 3-Phospho-D-glycerate <=> 3-Phosphonooxypyruvate. 3-Phospho-D-glycerate + NAD+ <=> 3-Phosphonooxypyruvate + NADH + H+ (R01513, EC 1.1.1.95). Catalysed by D-3-phosphoglycerate dehydrogenase / 2-oxoglutarate reductase: DM815_01395.
2) 3-Phosphonooxypyruvate <=> O-Phospho-L-serine. O-Phospho-L-serine + 2-Oxoglutarate <=> 3-Phosphonooxypyruvate + L-Glutamate (R04173, EC 2.6.1.52). Catalysed by phosphoserine aminotransferase: DM815_02120.
3) O-Phospho-L-serine => L-Serine. Reaction R00582. No gene is listed for this step.

Further reactions:
- 3-Methyl-2-oxobutanoic acid <=> L-Valine. L-Valine + 2-Oxoglutarate <=> 3-Methyl-2-oxobutanoic acid + L-Glutamate (R01214, EC 2.6.1.42). Catalysed by branched-chain amino acid aminotransferase: DM815_02255.
- (S)-3-Methyl-2-oxopentanoic acid <=> L-Isoleucine. L-Isoleucine + 2-Oxoglutarate <=> (S)-3-Methyl-2-oxopentanoic acid + L-Glutamate (R02199, EC 2.6.1.42). Catalysed by branched-chain amino acid aminotransferase: DM815_02255.
- L-Methionine => S-Adenosyl-L-methionine. Orthophosphate + Diphosphate + S-Adenosyl-L-methionine <=> ATP + L-Methionine + H2O (R00177, EC 2.5.1.6). Catalysed by S-adenosylmethionine synthetase: DM815_01700.
- N-Acetylornithine => L-Ornithine. N-Acetylornithine + H2O <=> Acetate + L-Ornithine (R00669, EC 3.5.1.16). Catalysed by acetylornithine deacetylase: DM815_01575.
- D-Fructose 1,6-bisphosphate <=> D-Glyceraldehyde 3-phosphate. D-Fructose 1,6-bisphosphate <=> Glycerone phosphate + D-Glyceraldehyde 3-phosphate (R01068, EC 4.1.2.13). Catalysed by fructose-bisphosphate aldolase, class II: DM815_02365.
- L-Arogenate => L-Phenylalanine. L-Arogenate <=> L-Phenylalanine + H2O + CO2 (R00691, EC 4.2.1.51). Catalysed by prephenate dehydratase: DM815_01680.
- D-Ribose 5-phosphate => 5-Phospho-alpha-D-ribose 1-diphosphate. ATP + D-Ribose 5-phosphate <=> AMP + 5-Phospho-alpha-D-ribose 1-diphosphate (R01049, EC 2.7.6.1). Catalysed by ribose-phosphate pyrophosphokinase: DM815_02470.
- L-Aspartate <=> Oxaloacetate. L-Aspartate + 2-Oxoglutarate <=> Oxaloacetate + L-Glutamate (R00355, EC 2.6.1.1). Catalysed by aspartate aminotransferase: DM815_01750.
- O-Phospho-L-serine => L-Cysteine. O-Phospho-L-serine + Hydrogen sulfide <=> L-Cysteine + Orthophosphate (R07274, EC 2.5.1.47). Catalysed by cysteine synthase: cysK.
- L-Histidinol => L-Histidine. L-Histidinol + 2 NAD+ + H2O <=> L-Histidine + 2 NADH + 2 H+ (R01158, EC 1.1.1.23). Catalysed by histidinol dehydrogenase: hisD.
- L-Leucine <=> 4-Methyl-2-oxopentanoate. L-Leucine + 2-Oxoglutarate <=> 4-Methyl-2-oxopentanoate + L-Glutamate (R01090, EC 2.6.1.42). Catalysed by branched-chain amino acid aminotransferase: DM815_02255.

Name of this pathway: Biosynthesis of amino acids - Blattabacterium sp. (Cryptocercus kyebangensis)
KEGG pathway blck01230
Class: Pathway map

This map presents a modular architecture of the biosynthesis pathways of twenty amino acids, which may be viewed as consisting of the core part and its extensions. The core part is the KEGG module for conversion of three-carbon compounds from glyceraldehyde-3P to pyruvate, together with the pathways around serine and glycine. This KEGG module is the most conserved one in the KEGG MODULE database and is found in almost all the completely sequenced genomes. The extensions are the pathways containing the reaction modules RM001, RM033, RM032, and RM002 for biosynthesis of branched-chain amino acids (left) and basic amino acids (bottom), and the pathways for biosynthesis of histidine and aromatic amino acids (top right). It is interesting to note that the so-called essential amino acids that cannot be synthesized in human and other organisms generally appear in these extensions. Furthermore, the bottom extension of basic amino acids appears to be most divergent containing multiple pathways for lysine biosynthesis and multiple gene sets for arginine biosynthesis.

Modules complete in this genome:
- Lysine biosynthesis, DAP aminotransferase pathway, aspartate => lysine (M00527)
- Cysteine biosynthesis, serine => cysteine (M00021)
- Tryptophan biosynthesis, chorismate => tryptophan (M00023)
- Histidine biosynthesis, PRPP => histidine (M00026)
- Citrate cycle, first carbon oxidation, oxaloacetate => 2-oxoglutarate (M00010)
- PRPP biosynthesis, ribose-5P => PRPP (M00005)
- Pentose phosphate pathway, non-oxidative phase, fructose-6P => ribose-5P (M00007)
